Glycine, serine, alanine, and threonine metabolism in an organism or community that the file does not name
Subsystem of (+DemandPHBrxns)_Model (EnuhBlaise/Halomonas-elongata-Genome-Scale-Model), a genome-scale metabolic model of an organism or community that the file does not name. It holds 3 reactions and 2 genes.
The model file names no subsystems; reactions are grouped by the subsystem or pathway that their identifiers have in BiGG, VMH, KEGG or MetaCyc, so a group may be only a fragment of its pathway.

reaction | equation | compartment | EC | gene rule | PMID
HSDx | L-Homoserine + NAD+ <-> L-Aspartate 4-semialdehyde + H+ + NADH | cytosol | 1.1.1.3 | fig_6666666_879901_peg_1515 | -
THRA2i: L-allo-Threonine Aldolase | L-Allo-threonine -> Acetaldehyde + Glycine | cytosol | 4.1.2.5 | fig_6666666_879901_peg_2740 | -
THRAi: Threonine aldolase | L-Threonine -> Acetaldehyde + Glycine | cytosol | 4.1.2.5 | fig_6666666_879901_peg_2740 | -